One subsystem of Generated from BioCyc Pathway/Genome Database (SystemsBioinformatics/pub-data), a genome-scale metabolic model of Lactiplantibacillus plantarum WCFS1: 4 reactions and 3 genes.

- IMP + NAD+ + H2O <-> XMP + NADH + H+ in the CCO-CYTOSOL. IMP:NAD+ oxidoreductase (EC 1.1.1.205), no gene assigned. BIOCYC: IMP-DEHYDROG-RXN
- XMP + L-glutamine + ATP + H2O -> GMP + 2 H+ + diphosphate + AMP + L-glutamate in the CCO-CYTOSOL. Xanthosine-5'-phosphate:L-glutamine amido-ligase (AMP-forming) (EC 6.3.5.2), encoded by lp_0914. BIOCYC: GMP-SYN-GLUT-RXN
- GMP + ATP <-> GDP + ADP in the CCO-CYTOSOL. ATP:(d)GMP phosphotransferase (EC 2.7.4.8), encoded by (lp_1612) or (lp_0866). BIOCYC: GUANYL-KIN-RXN
- XMP + ammonium + ATP -> GMP + 2 H+ + diphosphate + AMP in the CCO-CYTOSOL. Xanthosine-5'-phosphate:ammonia ligase (AMP-forming), encoded by lp_0914. BIOCYC: GMP-SYN-NH3-RXN

Genes: lp_0914, lp_1612, lp_0866

Subsystem: PWY-7221, PWY-7228, PWY-6125